ecModel (Yeast-Species-GEMs, ec_yHMPu5000034710_Kluyveromyces_dobzhanskii_GEM): N-Glycan biosynthesis
Organism: an organism that the file does not name
3 reactions and 3 genes.

reaction | equation | compartment | EC | gene rule | PMID
beta-1,4 mannosyltransferase | GDP-alpha-D-mannose + N,N'-diacetylchitobiosyldiphosphodolichol => beta-D-mannosyldiacetylchitobiosyldiphosphodolichol + GDP | cytoplasm | 2.4.1.142 | A0A0A8L097_9SACH | -
dolichol kinase | CTP + dolichol => CDP + dolichyl phosphate + H+ | cytoplasm | 2.7.1.108 | A0A0A8L6H5_9SACH | -
dolichyl-phosphate D-mannosyltransferase (No1) | dolichyl phosphate [cytoplasm] + GDP-alpha-D-mannose [cytoplasm] + 3.9179e-06 prot_A0A0A8L212 [cytoplasm] => dolichyl D-mannosyl phosphate [endoplasmic reticulum] + GDP [cytoplasm] | several | - | A0A0A8L212_9SACH | -